One subsystem of AGORA2 Staphylococcus aureus subsp aureus str JKD6009, a genome-scale metabolic model of Staphylococcus aureus subsp aureus str JKD6009, version 2.01: 6 reactions and 5 genes.

- Dimethylallyl diphosphate + Isopentenyl diphosphate => Geranyl diphosphate + Diphosphate in the cytosol. Dimethylallyltranstransferase (EC 2.5.1.1), encoded by unknown gene and SA009_RS00320 and unknown genes.
- Geranyl diphosphate + Isopentenyl diphosphate => Farnesyl diphosphate + Diphosphate in the cytosol. Geranyltranstransferase (EC 2.5.1.10), encoded by unknown genes and SA009_RS00320.
- 2 Farnesyl diphosphate => Dehydrosqualene + 2 Diphosphate in the cytosol. farnesyl-diphosphate:farnesyl-diphosphate farnesyltransferase (4,4-diapophytoene forming), encoded by SA009_RS08665.
- Farnesyl diphosphate + Isopentenyl diphosphate => 2-trans,6-trans,10-trans-geranylgeranyl diphosphate(3-) + Diphosphate in the cytosol. Farnesyltranstransferase (EC 2.5.1.29), encoded by SA009_RS04905 or SA009_RS04895.
- Farnesyl diphosphate + Isopentenyl diphosphate => Diphosphate + trans,trans,cis-Geranylgeranyl diphosphate in the cytosol. Farnesyltranstransferase (Trans, Trans, Cis-Geranylgeranyl Diphosphate-Generating) (EC 2.5.1.-), encoded by SA009_RS12745.
- Coenzyme A + (R)-mevalonate + 2 Nicotinamide adenine dinucleotide phosphate <=> 2 proton + Hydroxymethylglutaryl-CoA + 2 Nicotinamide adenine dinucleotide phosphate - reduced in the cytosol. (R)-Mevalonate:NADP+ Oxidoreductase (Coa Acylating) (EC 1.1.1.34), no gene assigned.

Genes: SA009_RS00320, SA009_RS08665, SA009_RS04905, SA009_RS04895, SA009_RS12745

Subsystem: Cholesterol metabolism